AGORA2 Streptococcus sanguinis SK330: Tryptophan metabolism
Organism: Streptococcus sanguinis SK330
14 reactions and 19 genes.

1. 5-Hydroxy-L-Tryptophan Decarboxy-Lyase (5HLTDL), EC 4.1.1.28
   5-hydroxy-L-tryptophan + proton → Carbon dioxide + Serotonin  (cytosol)
   Genes: HMPREF9386_RS10035 or WP_002914792.1

2. 5-Hydroxykynurenamine Decarboxy-Lyase (5HXKYNDCL), EC 4.1.1.28
   5-hydroxykynurenine + proton → 5-Hydroxykynurenamine + Carbon dioxide  (cytosol)
   Genes: WP_002914792.1 or HMPREF9386_RS10035

3. Acetyl Coenzyme A C-Acetyltransferase (ACACT1r), EC 2.3.1.9
   2 Acetyl-CoA ⇌ Acetoacetyl-CoA + Coenzyme A  (cytosol)

4. anthranilate synthase (ANS), EC 4.1.3.27
   chorismate + L-glutamine → anthranilate + L-glutamate + proton + Pyruvate  (cytosol)
   Genes: 888813.3.1153_2.peg or 888813.3.1154_1.peg

5. anthranilate phosphoribosyltransferase (ANPRT), EC 2.4.2.18
   anthranilate + 5-Phospho-alpha-D-ribose 1-diphosphate → Diphosphate + N-(5-Phospho-D-ribosyl)anthranilate  (cytosol)
   Genes: 888813.3.1152_5.peg

6. phosphoribosylanthranilate isomerase (PRAI), EC 5.3.1.24
   N-(5-Phospho-D-ribosyl)anthranilate ⇌ 1-(2-Carboxyphenylamino)-1-deoxy-D-ribulose 5-phosphate  (cytosol)
   Genes: 888813.3.1150_6.peg or 888813.3.628_8.peg

7. indole-3-glycerol-phosphate synthase (IGPS), EC 4.1.1.48
   1-(2-Carboxyphenylamino)-1-deoxy-D-ribulose 5-phosphate + proton → C-(3-Indolyl)-glycerol 3-phosphate + Carbon dioxide + Water  (cytosol)
   Genes: 888813.3.1151_9.peg

8. tryptophan synthase (indoleglycerol phosphate) (TRPS1), EC 4.2.1.20
   C-(3-Indolyl)-glycerol 3-phosphate + L-serine → Glyceraldehyde 3-phosphate + Water + L-tryptophan  (cytosol)
   Genes: 888813.3.1148_10.peg or 888813.3.1149_11.peg or 888813.3.1155_11.peg

9. (1S,2R)-1-C-(indol-3-yl)glycerol 3-phosphate (TRPS3r), EC 4.2.1.20
   C-(3-Indolyl)-glycerol 3-phosphate ⇌ Glyceraldehyde 3-phosphate + Indole  (cytosol)
   Genes: ((HMPREF9386_RS05955 or HMPREF9386_RS05925) and HMPREF9386_RS05960) or HMPREF9386_RS05255

10. tryptophan synthase (indole) (TRPS2), EC 4.2.1.122, 4.2.1.20
   Indole + L-serine → Water + L-tryptophan  (cytosol)
   Genes: ((HMPREF9386_RS05925 or HMPREF9386_RS05955) and HMPREF9386_RS05960) or HMPREF9386_RS05255

11. L-Tryptophan Decarboxy-Lyase (LTDCL), EC 4.1.1.28
   proton + L-tryptophan → Carbon dioxide + Tryptamine  (cytosol)
   Genes: WP_002914792.1 or HMPREF9386_RS10035

12. anthranilate synthase 2 (ANS2), EC 4.1.3.27
   chorismate + Ammonium → anthranilate + Water + proton + Pyruvate  (cytosol)
   Genes: HMPREF9386_RS05935 and HMPREF9386_RS05930

13. 5-(2-Formylethyl)-4,6-dihydroxypicolinate: NADP+ Oxidoreductase (FEDHPNTOR)
   5-(beta-Formylethyl)-4,6-dihydroxypicolinate + Water + Nicotinamide adenine dinucleotide phosphate ⇌ 5-(beta-Carboxyethyl)-4,6-dihydroxypicolinate + 2 proton + Nicotinamide adenine dinucleotide phosphate - reduced  (cytosol)
   Genes: HMPREF9386_RS08545 or WP_002915184.1

14. 5-(2-Formylethyl)-4,6-dihydroxypicolinate: NAD+ Oxidoreductase (FEDHPOR)
   5-(beta-Formylethyl)-4,6-dihydroxypicolinate + Water + Nicotinamide adenine dinucleotide ⇌ 5-(beta-Carboxyethyl)-4,6-dihydroxypicolinate + 2 proton + Nicotinamide adenine dinucleotide - reduced  (cytosol)
   Genes: HMPREF9386_RS08545 or WP_002915184.1

Genes: HMPREF9386_RS10035, WP_002914792.1, 888813.3.1152_5.peg, 888813.3.1153_2.peg, 888813.3.1154_1.peg, HMPREF9386_RS05935, HMPREF9386_RS05930, HMPREF9386_RS08545, WP_002915184.1, 888813.3.1151_9.peg, 888813.3.1150_6.peg, 888813.3.628_8.peg, 888813.3.1148_10.peg, 888813.3.1149_11.peg, 888813.3.1155_11.peg, HMPREF9386_RS05925, HMPREF9386_RS05955, HMPREF9386_RS05960, HMPREF9386_RS05255